AGORA2 Streptococcus agalactiae CCUG 37740: Glutathione metabolism
Organism: Streptococcus agalactiae CCUG 37740
5 reactions and 7 genes.

- L-cysteinylglycine + H2O → L-cysteine + Glycine in the cytosol. Alanyl Aminopeptidase (Cys-Gly) (EC 3.4.11.1, 3.4.11.2, 3.4.11.23, 3.4.13.-, 3.4.13.18), encoded by (SAG0063_RS112610 or QOR44_RS04050 [WP_000631567.1]) or SAG0063_RS113985 or SAG0063_RS116645.
- ATP + L-cysteine + L-glutamate → ADP + gamma-L-Glutamyl-L-cysteine + H+ + phosphate in the cytosol. Gamma-Glutamylcysteine Synthetase (EC 6.3.2.2), encoded by SAG0063_RS113470.
- ATP + gamma-L-Glutamyl-L-cysteine + Glycine → ADP + Reduced glutathione + H+ + phosphate in the cytosol. Glutathione Synthetase (EC 6.3.2.3), encoded by SAG0063_RS113470.
- 2 Reduced glutathione + NADP+ ⇌ Oxidized glutathione + H+ + NADPH in the cytosol. glutathione disulfide reductase (EC 1.8.1.7), encoded by SAG0063_RS111585.
- N1,N8-Bis(glutathionyl)spermidine + Hydroperoxide ⇌ H2O + ROH + Trypanothione disulfide in the cytosol. trypanothione:hydroperoxide oxidoreductase, encoded by ahpC [WP_000060538.1].

Genes: SAG0063_RS112610, QOR44_RS04050, SAG0063_RS113985, SAG0063_RS116645, SAG0063_RS113470, SAG0063_RS111585, ahpC